One subsystem of blankName (saracardoso/Metabolic_Models), a genome-scale metabolic model of Homo sapiens: 40 reactions and 39 genes.

reaction | equation | compartment | EC | gene rule | PMID
MAR03877 | H2O + SAH => adenosine + homocysteine | cytosol | 3.3.1.1 | AHCY or AHCYL2 or AHCYL1 | 8093102 Closed in the default model.
MAR03879 | homocysteine + serine => H2O + L-cystathionine | cytosol | 4.2.1.22 | CBS | 681363
MAR03881 | H2O + L-cystathionine => 2-oxobutyrate + cysteine + H+ + NH3 | cytosol | 4.4.1.1 | CTH | 10212249, 629532 Closed in the default model.
MAR03912 | AKG + cysteine <=> glutamate + mercaptopyruvate | cytosol | 2.6.1.1, 2.6.1.3 | GOT1 or GOT2 | 7426616, 7719646
MAR05391 | 4-methylthio-2-oxobutanoic acid + glutamate => AKG + methionine | cytosol | 2.6.1.5 | TAT | - Closed in the default model.
MAR08066 | 3-sulfopyruvate + glutamate <=> AKG + L-cysteate | cytosol | 2.6.1.1, 2.6.1.3 | GOT1 or GOT2 | -
MAR03875 | ATP + H2O + methionine => Pi + PPi + SAM | cytosol | 2.5.1.6 | MAT2B or MAT1A or MAT2A | 7213623
MAR05390 | H2O + methionine + O2 => 4-methylthio-2-oxobutanoic acid + H+ + H2O2 + NH3 | cytosol | 1.4.3.2 | IL4I1 | -
Methionine Transaminase | methionine + pyruvate => alanine + 4-Methyl-Thio-Oxo-Butyrate | cytosol | 3.1.1.3 | - | 1770796, 3689352, 7848263, 619045 Closed in the default model.
Methionine Decarboxylase | H+ + 4-Methyl-Thio-Oxo-Butyrate => CO2 + 3-Methyl-Thio-Propionate | cytosol | 3.1.1.3 | - | 100496, 619045 Closed in the default model.
MAR03928 | H+ + mercaptopyruvate + sulfite => H2S2O3 + pyruvate | cytosol | 2.8.1.2 | MPST or TST | 1953758, 851908 Closed in the default model.
L-Cysteine L-Homocysteine-Lyase (Deaminating) | cysteine + H2O <=> H+ + H2S + NH4+ + pyruvate | cytosol | 4.4.1.1 | CTH | 10212249, 629532
MAR04323 | H+ + H2S + serine => cysteine + H2O | cytosol | 4.2.1.22 | CBS | 681363 Closed in the default model.
MAR03995 | cystine + H+ + NADPH <=> 2 cysteine + NADP+ | cytosol | 1.8.1.9 | ATG9B or TXNRD2 or TXNRD3 or TXNRD1 | 18042542
MAR04302 | cysteine + H2O => 2 H+ + H2S + NH3 + pyruvate | cytosol | 4.4.1.1, 4.4.1.8 | CTH | 10212249, 629532 Closed in the default model.
MAR08685 | 3-mercaptolactate + cysteine + NAD+ => 3-mercaptolactate-cysteine-disulfide + H+ + NADH | cytosol | - | - | -
Formation of Sulfocysteine | cysteine + H+ + sulfite => S-Sulfo-L-Cysteine | cytosol | - | - | 2621485 Closed in the default model.
MAR06515 | mercaptopyruvate + sulfite => pyruvate + thiosulfate | cytosol | 2.8.1.2 | MPST or TST | -
MAR06518 | hydrogen-cyanide + mercaptopyruvate => H+ + pyruvate + thiocyanate | cytosol | 2.8.1.2 | MPST or TST | -
MAR06519 | 3-mercaptolactate + NAD+ <=> H+ + mercaptopyruvate + NADH | cytosol | 1.1.1.27 | LDHB or UEVLD or LDHC or LDHAL6A or LDHAL6B | -
MAR03917 | 5-methyl-THF + homocysteine => H+ + methionine + THF | cytosol | 2.1.1.13 | MTR | 7961628, 9013615
MAR03920 | H2O + homocysteine-thiolactone <=> H+ + homocysteine | cytosol | 3.1.1.2 | PON1 or PON3 or PON2 | 12234471, 11226414
Formation of Homocystine | 2 GSH + L-Homocystine <=> GSSG + 2 homocysteine | cytosol | - | - | 6808450, 24302617
MAR03919 | H2O + N-acetylmethionine => acetate + methionine | cytosol | 3.5.1.14 | ABHD14A-ACY1 or ACY1 | 9518469 Closed in the default model.
MAR03996 | cystine + H+ + NADH => 2 cysteine + NAD+ | cytosol | 1.8.1.6 | - | - Closed in the default model.
MAR05381 | PAPS + thioredoxin => 2 H+ + oxidized thioredoxin + PAP + sulfite | cytosol | - | SULT1A3 | - Closed in the default model.
MAR05385 | methylthioribose-1p => S-methyl-5-thio-D-ribulose-1-phosphate | cytosol | 5.3.1.23 | MRI1 | -
MAR05386 | S-methyl-5-thio-D-ribulose-1-phosphate => 2,3-diketo-5-methylthiopentyl-1-phosphate + H2O | cytosol | 4.2.1.109 | APIP | -
Acireductone Synthase | 2,3-diketo-5-methylthiopentyl-1-phosphate + H2O => 1,2-dihydroxy-5-(methylthio)pent-1-en-3-one + Pi | cytosol | 3.1.3.77 | ENOPH1 | 21749716
Acireductone Dixoygenase 1 | 1,2-dihydroxy-5-(methylthio)pent-1-en-3-one + O2 => 4-methylthio-2-oxobutanoic acid + formate + 2 H+ | cytosol | 1.13.11.54 | ADI1 | 21749716
MAR05418 | CoA + H+ + N-acetylmethionine => acetyl-CoA + methionine | mitochondria | 2.3.1.1 | NAGS | 12594532, 12459178 Closed in the default model.
MAR05419 | CoA + H+ + N-acetyl-L-cysteine <=> acetyl-CoA + cysteine | mitochondria | 2.3.1.1 | NAGS | 8898873, 7126172
MAR06520 | hydrogen-cyanide + thiosulfate => H+ + sulfite + thiocyanate | mitochondria | 2.8.1.1 | MPST or TST | 1953758, 9070219 Closed in the default model.
MAR04189 | H2O + O2 + sulfite => H2O2 + sulfate | mitochondria | 1.8.3.1 | SUOX | 12763039, 16475804, 17459792 Closed in the default model.
MAR08062 | dehydroalanine + NADPH + PAPS => L-cysteate + NADP+ + PAP | cytosol | - | SULT1A3 | - Closed in the default model.
MAR08068 | (S)-3-sulfolactate + NAD+ <=> 3-sulfopyruvate + H+ + NADH | cytosol | 1.1.1.37 | MDH1 or MDH1B | -
MAR08069 | (S)-3-sulfolactate + NAD+ <=> 3-sulfopyruvate + H+ + NADH | mitochondria | 1.1.1.37 | MDH2 | -
MAR08067 | 3-sulfopyruvate + glutamate <=> AKG + L-cysteate | mitochondria | 2.6.1.1, 2.6.1.3 | GOT2 | -
MAR08682 | cystine + 2 GSH => 2 cysteine + GSSG | cytosol | - | - | - Closed in the default model.
Hypotaurine Oxidase, Extracellular | O2 + 2 hypotaurine => 2 taurine | extracellular | - | - | - Closed in the default model.

Subsystem: Cysteine and methionine metabolism